Pathway: Bacterial chemotaxis - Leptospira interrogans serovar Lai 56601
KEGG pathway lil02030
Organism: Leptospira interrogans serovar Lai 56601 (Prokaryotes > Bacteria > Spirochaetota > Leptospira)
Genes are placed on KEGG's reference pathway by orthology. The organism may not use every step.
Class: Cellular Processes > Cell motility

Chemotaxis is the process by which cells sense chemical gradients in their environment and then move towards more favorable conditions. In chemotaxis, events at the receptors control autophosphorylation of the CheA histidine kinase, and the phosphohistidine is the substrate for the response regulator CheY, which catalyzes the transfer of the phosphoryl group to a conserved aspartate. The resulting CheY-P can interact with the switch mechanism in the motor. This interaction causes a change in behavior, such as in direction or speed of rotation of flagella.

Interactions and regulation (reference wiring, genes placed by orthology)
- Key: -> activation, -| inhibition, => induced expression, =| repressed expression, --- binding, -+- dissociation, ..> indirect effect, -/- lost interaction, ... state change.
- cheA -> LA_2423 [cheY]/LA_1948 [cheY]/LA_1253 [cheY]; cheB (phosphorylation)
- cheB -> LA_1214 [mcp] group (LA_1214 [mcp], LA_2574 [mcp], LA_1191 [mcp], LA_0676 [mcp], LA_2246 [mcp], LA_0678 [mcp], LA_2813 [mcp], LA_2426 [mcp], LA_3506 [mcp]); LA_0049 [aer] (demethylation, inhibition)
- LA_0049 [aer] -> the complex of cheW + cheA
- LA_1214 [mcp] group -> the complex of cheW + cheA
- LA_2423 [cheY]/LA_1948 [cheY]/LA_1253 [cheY] ..> the complex of fliN/LA_2613 [fliN] + fliM + fliG
- the complex of fliN/LA_2613 [fliN] + fliM + fliG ..> the complex of motA + motB group (motB, LA_4183 [motB], LA_3576 [motB], LA_0498 [motB])
- cheD -> LA_1214 [mcp] group; LA_0049 [aer]
- cheR -> LA_1214 [mcp] group; LA_0049 [aer] (methylation, inhibition)
- LA_2469 [cheX] -| LA_2423 [cheY]/LA_1948 [cheY]/LA_1253 [cheY] (dephosphorylation)
- fliN/LA_2613 [fliN] -| LA_2423 [cheY]/LA_1948 [cheY]/LA_1253 [cheY] (dephosphorylation)

Genes
- LA_1214: putative methyl-accepting chemotaxis protein [K03406]
- LA_2574: putative methyl-accepting chemotaxis transmembrane protein [K03406]
- LA_1191: methyl-accepting chemotaxis protein [K03406]
- LA_0676: methyl-accepting chemotaxis protein [K03406]
- LA_2246: methyl-accepting chemotaxis protein [K03406]
- LA_0678: methyl-accepting chemotaxis protein [K03406]
- LA_2813: methyl-accepting chemotaxis protein [K03406]
- LA_2426: methyl-accepting chemotaxis protein [K03406]
- LA_3506: methyl-accepting chemotaxis transducer transmembrane protein [K03406]
- LA_0049: methyl-accepting chemotaxis protein [K03776]
- cheA (LA_2425): chemotaxis protein histidine kinase CheA [K03407; EC 2.7.13.3]
- cheA (LA_1251): chemotaxis protein histidine kinase CheA [K03407; EC 2.7.13.3]
- cheW (LA_1250): chemotaxis protein CheW [K03408]
- cheW (LA_1521): chemotaxis protein CheW [K03408]
- cheW (LA_2427): chemotaxis protein CheW [K03408]
- LA_2423: chemotaxis response regulator CheY [K03413]
- LA_1948: two-component response regulator receiver protein [K03413]
- LA_1253: two-component response regulator receiver protein [K03413]
- LA_2469: inhibitor of MCP methylation [K03409]
- cheB (LA_1252): chemotaxis-specific methylesterase CheB [K03412; EC 3.1.1.61, 3.5.1.44]
- cheB (LA_1744): chemotaxis-specific methylesterase CheB [K03412; EC 3.1.1.61, 3.5.1.44]
- cheB (LA_2429): chemotaxis-specific methylesterase CheB [K03412; EC 3.1.1.61, 3.5.1.44]
- cheD (LA_2428): chemotaxis protein CheD [K03411; EC 3.5.1.44]
- cheD (LB_125): chemotaxis protein [K03411; EC 3.5.1.44]
- cheR (LA_1743): methylase of chemotaxis methyl-accepting protein [K00575; EC 2.1.1.80]
- cheR (LA_2042): methylase of chemotaxis methyl-accepting protein [K00575; EC 2.1.1.80]
- fliG (LA_0025): flagellar switch complex protein [K02410]
- fliG (LA_2007): flagellar switch complex protein [K02410]
- fliG (LA_2590): flagellar switch complex protein [K02410]
- fliM (LA_2081): flagellar motor switch protein FliM [K02416]
- fliN (LA_2069): flagellar motor switch protein [K02417]
- LA_2613: endoflagellar motor switch protein [K02417]
- motA (LA_0662): endoflagellar motor protein A [K02556]
- motA (LA_3577): endoflagellar motor protein A [K02556]
- motB (LA_2215): endoflagellar motor protein B [K02557]
- LA_4183: endoflagellar motor protein [K02557]
- LA_3576: flagellar motor protein MotB [K02557]
- LA_0498: flagellar motor protein [K02557]
